Pathway: Phosphotransferase system (PTS) - Chlamydia trachomatis Sweden2
KEGG pathway csw02060
Organism: Chlamydia trachomatis Sweden2 (Prokaryotes > Bacteria > Chlamydiota > Chlamydia)
Projected from a reference pathway through KEGG orthologs, so not all of it need apply to this organism.
Class: Environmental Information Processing > Membrane transport

## Interactions and regulation (reference wiring, genes placed by orthology)
Key: -> activation, -| inhibition, => induced expression, =| repressed expression, --- binding, -+- dissociation, ..> indirect effect, -/- lost interaction, ... state change.
ptsI -> ptsH (phosphorylation)
Nitrogen is linked to ptsN_2/SW2_2921 [ptsN] (relation type not given)

## Genes
ptsI (SW2_3401): phosphoenolpyruvate-protein phosphotransferase [K08483; EC 2.7.3.9]
ptsH (SW2_3411): phosphocarrier protein HPr [K02784]
SW2_2921: PTS-family membrane transport protein IIA component [K02806; EC 2.7.1.-]
ptsN_2 (SW2_2931): PTS-family membrane transport protein IIA component [K02806; EC 2.7.1.-]
